Tyrosine metabolism in an organism or community that the file does not name
Subsystem of Klebsiella_SEED_model (itsamit/GCM), a genome-scale metabolic model of an organism or community that the file does not name. It holds 16 reactions and 17 genes.
The model file names no subsystems; reactions are grouped by the subsystem or pathway that their identifiers have in BiGG, VMH, KEGG or MetaCyc, so a group may be only a fragment of its pathway.

1. L-Dopachrome delta7-delta2-isomerase, EC 5.3.3.12
   L-Dopachrome <=> DHICA  (cytosol_0)
   Genes: fig|6666666.1000593.peg.3485

2. rxn01203, EC 4.1.2.-
   2,4-Dihydroxyhept-2-enedioate => Pyruvate + 4-Oxobutanoate  (cytosol_0)
   Genes: fig|6666666.1000593.peg.2110

3. 3-Hydroxyphenylacetate,NADH:oxygen oxidoreductase (3-hydroxylating), EC 1.14.13.3, 1.14.14.9
   NADH + O2 + H+ + 3-Hydroxyphenylacetate => H2O + NAD + Homoprotocatechuate  (cytosol_0)
   Genes: fig|6666666.1000593.peg.2113

4. 3,4-Dihydroxyphenylacetate:oxygen 2,3-oxidoreductase (decyclizing), EC 1.13.11.15
   O2 + Homoprotocatechuate => H+ + 5-Carboxymethyl-2-hydroxymuconic  (cytosol_0)
   Genes: fig|6666666.1000593.peg.2107 or fig|6666666.1000593.peg.2107

5. 5-carboxymethyl-2-hydroxymuconic-semialdehyde:NAD+ oxidoreductase, EC 1.1.1.312, 1.2.1.45, 1.2.1.60
   H2O + NAD + 5-Carboxymethyl-2-hydroxymuconic => NADH + 2 H+ + 5-Carboxymethyl-2-hydroxymuconate  (cytosol_0)
   Genes: fig|6666666.1000593.peg.2106

6. 5 Carboxymethyl 2 hydroxymuconate delta2 delta4 2 oxo delta3 isomerase, EC 5.3.3.10
   5-Carboxymethyl-2-hydroxymuconate <=> 5-Carboxy-2-oxohept-3-enedioate  (cytosol_0)
   Genes: fig|6666666.1000593.peg.2108

7. 5-Oxopent-3-ene-1,2,5-tricarboxylate carboxy-lyase, EC 4.1.1.68
   H+ + 5-Carboxy-2-oxohept-3-enedioate => CO2 + 2-Hydroxyhepta-2,4-dienedioate  (cytosol_0)
   Genes: fig|6666666.1000593.peg.2105

8. rxn02885, EC 5.3.2.M1, 5.3.3.-
   2-Hydroxyhepta-2,4-dienedioate => 2-Oxohept-3-enedioate  (cytosol_0)
   Genes: fig|6666666.1000593.peg.2105

9. L tyrosine carboxy lyase tyramine forming, EC 4.1.1.25, 4.1.1.28
   H+ + L-Tyrosine => CO2 + Tyramine  (cytosol_0)
   Genes: fig|6666666.1000593.peg.845

10. S-Adenosyl-L-methionine:tyramine N-methyltransferase, EC 2.1.1.27
   S-Adenosyl-L-methionine + Tyramine <=> S-Adenosyl-homocysteine + H+ + N-Methyltyramine  (cytosol_0)
   Genes: fig|6666666.1000593.peg.1930

11. Tyramine:oxygen oxidoreductase(deaminating)(flavin-containing), EC 1.4.3.21, 1.4.3.4, 1.4.3.6
   H2O + O2 + Tyramine => NH3 + H2O2 + 4-Hydroxyphenylacetaldehyde  (cytosol_0)
   Genes: fig|6666666.1000593.peg.3413

12. rxn02883, EC 4.2.1.-
   2,4-Dihydroxyhept-2-enedioate => H2O + 2-Oxohept-3-enedioate  (cytosol_0)
   Genes: fig|6666666.1000593.peg.2109

13. 4-hydroxyphenylacetate,NADH:oxygen oxidoreductase (3-hydroxylating), EC 1.14.13.3, 1.14.14.9
   NADH + O2 + H+ + 4-Hydroxyphenylacetate => H2O + NAD + Homoprotocatechuate  (cytosol_0)
   Genes: fig|6666666.1000593.peg.2113

14. 3 4 Dihydroxy L phenylalanine carboxy lyase, EC 4.1.1.25, 4.1.1.28
   H+ + L-Dopa <=> CO2 + Dopamine  (cytosol_0)
   Genes: fig|6666666.1000593.peg.845

15. Gentisate:oxygen 1,2-oxidoreductase (decyclizing), EC 1.13.11.4
   O2 + Gentisate <=> H+ + Maleylpyruvate  (cytosol_0)
   Genes: fig|6666666.1000593.peg.4295

16. 3,4-Dihydroxyphenylethyleneglycol:NAD+ oxidoreductase, EC 1.1.1.1
   NAD + 3,4-Dihydroxyphenylethyleneglycol <=> NADH + H+ + 3,4-Dihydroxymandelaldehyde  (cytosol_0)
   Genes: fig|6666666.1000593.peg.3682 or fig|6666666.1000593.peg.3398 or fig|6666666.1000593.peg.3458 or fig|6666666.1000593.peg.1232 or fig|6666666.1000593.peg.432

Genes: fig|6666666.1000593.peg.3485, fig|6666666.1000593.peg.2105, fig|6666666.1000593.peg.2110, fig|6666666.1000593.peg.2108, fig|6666666.1000593.peg.1930, fig|6666666.1000593.peg.2107, fig|6666666.1000593.peg.2106, fig|6666666.1000593.peg.2113, fig|6666666.1000593.peg.3413, fig|6666666.1000593.peg.845, fig|6666666.1000593.peg.2109, fig|6666666.1000593.peg.4295, fig|6666666.1000593.peg.3682, fig|6666666.1000593.peg.3398, fig|6666666.1000593.peg.3458, fig|6666666.1000593.peg.1232, fig|6666666.1000593.peg.432